Nitrogen metabolism in Methylomonas koyamae
Subsystem of mko_add_c0_from_modelseed (xinlia/BuildGEM), a genome-scale metabolic model of Methylomonas koyamae. It holds 12 reactions.
The model file names no subsystems; reactions are grouped by the subsystem or pathway that their identifiers have in BiGG, VMH, KEGG or MetaCyc, so a group may be only a fragment of its pathway.

1. ammonia:NAD+ oxidoreductase (rxn00109_c0), EC 1.7.1.10, 1.7.99.1
   H2O + NAD + NH3 → Hydroxylamine + NADH + 2 H+  (cytosol)

2. ammonium-hydroxide:NADP+ oxidoreductase (rxn00568_c0), EC 1.6.6.-, 1.7.1.15, 1.7.1.4
   2 H2O + 3 NAD + NH3 → 3 NADH + 4 H+ + Nitrite  (cytosol)

3. nitrite:acceptor oxidoreductase (rxn14358_c0), EC 1.7.99.4
   Nitrite + H2O + A ⇌ Nitrate + AH2  (cytosol)

4. nitrous-oxide:ferricytochrome-c oxidoreductase (rxn05801_c0), EC 1.7.2.5
   2 NO + AH2 → Nitrous oxide + H2O + A  (cytosol)

5. nitric-oxide:ferricytochrome-c oxidoreductase (rxn00567_c0), EC 1.7.2.1
   NO + H2O + Cytochrome c3+ → H+ + Nitrite + Cytochrome c2+  (cytosol)

6. reduced ferredoxin:dinitrogen oxidoreductase (ATP-hydrolysing) (rxn06874_c0), EC 1.18.6.1
   N2 + 16 H2O + 16 ATP + 8 Reducedferredoxin → H2 + 16 ADP + 16 Phosphate + 2 NH3 + 6 H+ + 8 Oxidizedferredoxin  (cytosol)

7. ammonia,ubiquinol:oxygen oxidoreductase (rxn14010_c0), EC 1.14.99.39
   O2 + NH3 + QH2 → H2O + H+ + Hydroxylamine + Q  (cytosol)

8. Nitrile aminohydrolase (rxn00388_c0), EC 3.5.5.1, 3.5.5.2, 3.5.5.5
   R-CN + 2 H2O → NH3 + Carboxylic acid  (cytosol)

9. Cyanate C-N-lyase (rxn02529_c0), EC 4.2.1.104
   Cyanate + H+ + H2CO3 → Carbamate + CO2  (cytosol)

10. carbonate hydro-lyase (carbon-dioxide-forming) (rxn00102_c0), EC 4.2.1.1
   H+ + H2CO3 → H2O + CO2  (cytosol)

11. Nitrite reductase (NAD(P)H) (rxn00569_c0), EC 1.7.1.4
   2 H2O + 3 NADP + NH3 → 3 NADPH + 4 H+ + Nitrite  (cytosol)

12. nitric-oxide:oxidized azurin oxidoreductase (rxn05890_c0), EC 1.7.2.1
   Oxidized azurin + H2O + NO → Reduced azurin + H+ + Nitrite  (cytosol)